Pathway: Glycine, serine and threonine metabolism - Streptococcus agalactiae A909 (serotype Ia)
KEGG pathway sak00260
Organism: Streptococcus agalactiae A909 (serotype Ia) (Prokaryotes > Bacteria > Bacilli > Streptococcus)
Genes are placed on KEGG's reference pathway by orthology. The organism may not use every step.
Class: Metabolism > Amino acid metabolism

Serine is derived from 3-phospho-D-glycerate, an intermediate of glycolysis, and glycine is derived from serine. Threonine is an essential amino acid, which animals cannot synthesize. In bacteria and plants, threonine is derived from aspartate.

## Threonine biosynthesis, aspartate => homoserine => threonine (module M00018, complete in this genome)
1. L-Aspartate => 4-Phospho-L-aspartate. ATP + L-Aspartate <=> ADP + 4-Phospho-L-aspartate (R00480, EC 2.7.2.4). Catalysed by aspartate kinase: SAK_0414.
2. 4-Phospho-L-aspartate => L-Aspartate 4-semialdehyde. L-Aspartate 4-semialdehyde + Orthophosphate + NADP+ <=> 4-Phospho-L-aspartate + NADPH + H+ (R02291, EC 1.2.1.11). Catalysed by aspartate-semialdehyde dehydrogenase: asd (SAK_1141).
3. L-Aspartate 4-semialdehyde <=> L-Homoserine. L-Homoserine + NAD+ <=> L-Aspartate 4-semialdehyde + NADH + H+ (R01773, EC 1.1.1.3). Catalysed by homoserine dehydrogenase: hom (SAK_1205). Alternatively: L-Homoserine + NADP+ <=> L-Aspartate 4-semialdehyde + NADPH + H+ (R01775, EC 1.1.1.3). Catalysed by homoserine dehydrogenase: hom.
4. L-Homoserine => O-Phospho-L-homoserine. ATP + L-Homoserine <=> ADP + O-Phospho-L-homoserine (R01771, EC 2.7.1.39). Catalysed by homoserine kinase: thrB (SAK_1204).
5. O-Phospho-L-homoserine => L-Threonine. O-Phospho-L-homoserine + H2O <=> L-Threonine + Orthophosphate (R01466, EC 4.2.3.1). Catalysed by threonine synthase: thrC (SAK_0088).

## Serine biosynthesis, glycerate-3P => serine (module M00020, partly present)
1. 3-Phospho-D-glycerate <=> 3-Phosphonooxypyruvate. 3-Phospho-D-glycerate + NAD+ <=> 3-Phosphonooxypyruvate + NADH + H+ (R01513, EC 1.1.1.95). Catalysed by D-3-phosphoglycerate dehydrogenase / 2-oxoglutarate reductase: SAK_1584.
2. 3-Phosphonooxypyruvate <=> O-Phospho-L-serine. Reaction R04173. No gene is listed for this step.
3. O-Phospho-L-serine => L-Serine. O-Phospho-L-serine + H2O <=> L-Serine + Orthophosphate (R00582, EC 3.1.3.3). Catalysed by phosphoserine phosphatase: serB (SAK_0710).

## Further reactions
* Glycine <=> L-Serine. 5,10-Methylenetetrahydrofolate + Glycine + H2O <=> Tetrahydrofolate + L-Serine (R00945, EC 2.1.2.1). Catalysed by glycine hydroxymethyltransferase: glyA (SAK_1160).
* L-Serine => Pyruvate. L-Serine <=> Pyruvate + Ammonia (R00220, EC 4.3.1.17). Catalysed by L-serine dehydratase: sdhB (SAK_2103), sdhA (SAK_2104).
* Dihydrolipoylprotein => Lipoylprotein. Dihydrolipoylprotein + NAD+ <=> Lipoylprotein + NADH + H+ (R03815, EC 1.8.1.4). Catalysed by dihydrolipoyl dehydrogenase: SAK_1004.
* L-Threonine <=> Glycine. L-Threonine <=> Glycine + Acetaldehyde (R00751, EC 4.1.2.48). Catalysed by threonine aldolase: ltaE (SAK_1778).
* Glycine <=> L-Allothreonine. L-Allothreonine <=> Glycine + Acetaldehyde (R06171, EC 4.1.2.48). Catalysed by threonine aldolase: ltaE.
* L-Allothreonine => L-2-Amino-3-oxobutanoic acid. L-Allothreonine + NADP+ <=> L-2-Amino-3-oxobutanoic acid + NADPH + H+ (R10851, EC 1.1.1.381). Catalysed by 3-hydroxy acid dehydrogenase / malonic semialdehyde reductase: SAK_1176.
* D-Glycerate => 2-Phospho-D-glycerate. D-Glycerate + ATP <=> 2-Phospho-D-glycerate + ADP (R08572, EC 2.7.1.165). Catalysed by glycerate 2-kinase: SAK_0918.
* 2-Phospho-D-glycerate <=> 3-Phospho-D-glycerate (R01518, EC 5.4.2.11). Catalysed by 2,3-bisphosphoglycerate-dependent phosphoglycerate mutase: gpmA (SAK_0889).

## Modules complete in this genome
* Threonine biosynthesis, aspartate => homoserine => threonine (M00018)
